Phosphatidylethanolamine Biosynthesis PE(20:1(11Z)/18:0) (PW152287)

Organism: Bos taurus
Category: Metabolic
Propagated by homology from PW016309

Summary:
Phosphatidylethanolamines (PE) are a class of phospholipids that incorporate a phosphoric acid headgroup into a diacylglycerol backbone. They are the second most abundant phospholipid in eukaryotic cell membranes, and contrary to phosphatidylcholine, it is concentrated with phosphatidylserine in the cell membrane's inner leaflet. In Homo sapiens, there exist two phosphatidylethanolamine biosynthesis pathways. In the visualization, all enzymes that are dark green in colour are membrane-localized. The first pathway synthesizes phosphatidylethanolamine from ethanolamine via the Kennedy pathway. First, the cytosol-localized enzyme choline/ethanolamine kinase catalyzes the conversion of choline into phosphocholine. Second, choline-phosphate cytidylyltransferase, localized to the endoplasmic reticulum membrane, catalyzes the conversion of phosphocholine to CDP-choline. Last, choline/ethanolaminephosphotransferase catalyzes phosphatidylcholine biosynthesis from CDP-choline. It requires either magnesium or manganese ions as cofactors. Phosphatidylethanolamine is also synthesized from phosphatidylserine at the mitochondrial inner membrane by phosphatidylserine decarboxylase. Phosphatidylserine, itself, is synthesized using a base-exchange reaction with phosphatidylcholine. This reaction is catalyzed by phosphatidylserine synthase which is located in the endoplasmic reticulum membrane.

Reactions among these elements:
1. Ethanolamine + Adenosine triphosphate => O-Phosphoethanolamine + Adenosine diphosphate + Hydrogen Ion; catalysed by Choline/ethanolamine kinase
2. Cytidine triphosphate + O-Phosphoethanolamine => Pyrophosphate + CDP-ethanolamine; catalysed by Ethanolamine-phosphate cytidylyltransferase (PCYT2)
3. CDP-ethanolamine + DG(20:1(11Z)/18:0/0:0) => Cytidine monophosphate + PE(20:1(11Z)/18:0); catalysed by Choline/ethanolaminephosphotransferase
4. PC(20:1(11Z)/18:0) + L-Serine => Choline + PS(20:1(11Z)/18:0); catalysed by Phosphatidylserine synthase
5. PS(20:1(11Z)/18:0) => PE(20:1(11Z)/18:0) + Carbon dioxide; catalysed by Phosphatidylserine decarboxylase

Proteins:
Ethanolamine-phosphate cytidylyltransferase (PCYT2, Q5EA75)

Metabolites:
Adenosine diphosphate; Adenosine triphosphate; Carbon dioxide; CDP-ethanolamine; Choline; Cytidine monophosphate; Cytidine triphosphate; DG(20:1(11Z)/18:0/0:0); Ethanolamine; Hydrogen Ion; L-Serine; O-Phosphoethanolamine; PC(20:1(11Z)/18:0); PE(20:1(11Z)/18:0); Phosphatidylcholine; PS(20:1(11Z)/18:0); Pyrophosphate